1496.3072.PATRIC.KEGGprot.bhi (csbl/cdifficile_diet_interactions): Arginine and proline metabolism
Organism: an organism or community that the file does not name
23 reactions and 45 genes.
The model file names no subsystems; reactions are grouped by the subsystem or pathway that their identifiers have in BiGG, VMH, KEGG or MetaCyc, so a group may be only a fragment of its pathway.
The model names genes by KEGG entries, such as aft:BBF96_15365. These are probably homologs, not this organism's own genes.

1. 5-Aminopentanoate:lipoate oxidoreductase (cyclizing), EC 1.21.4.1
   (R)-Lipoic acid + 5-Aminopentanoate <=> D-Proline + Dihydrolipoate  (cytosol)
   Genes: aft:BBF96_15365 or deu:DBW_0111 or btp:D805_1400 or toc:Toce_1683 or toc:Toce_1679 or cdf:CD630_32440 or cdc:CD196_0399 or cdf:CD630_32410 or ccha:ELD05_12230

2. 4-Guanidinobutanamide amidohydrolase, EC 3.5.1.4
   4-Guanidinobutanamide + H2O => 4-Guanidinobutanoate + NH3  (cytosol)
   Genes: fbt:D770_25305 or lagg:B0E33_10030

3. N4-Acetylaminobutanal:NAD+ oxidoreductase, EC 1.2.1.3
   N4-Acetylaminobutanal + H2O + NAD <=> 4-Acetamidobutanoate + NADH + 2 H+  (cytosol)
   Genes: cdc:CD196_2070

4. 4-Aminobutyraldehyde:NAD+ oxidoreductase, EC 1.2.1.3
   4-Aminobutanal + H2O + NADP <=> GABA + NADPH + 2 H+  (cytosol)
   Genes: cdc:CD196_2070

5. Agmatinase, EC 3.5.3.11
   Agmatine + H2O => Urea + Putrescine  (cytosol)
   Genes: cdf:CD630_08910

6. Acetyl-Coa:Putrescine N-Acetyltransferase, EC 2.3.1.57
   Putrescine + Acetyl-CoA => N-Acetylputrescine + CoA + H+  (cytosol)
   Genes: bmyc:DJ92_5606 or cdc:CD196_1072 or fno:Fnod_1206 or erd:G7062_03840 or cbe:Cbei_0012

7. rxn05124, EC 1.4.3.-, 1.4.3.M3
   gamma-L-Glutamylputrescine + H2O + O2 => gamma-glutamyl-gamma-butyraldehyde + NH3 + H2O2  (cytosol)
   Genes: btt:HD73_0482 or bcoh:BC6307_06830

8. L-erythro-4-Hydroxyglutamate:2-oxoglutarate aminotransferase, EC 2.6.1.1, 2.6.1.23
   (2S,4R)-2-amino-4-hydroxypentanedioate + 2-Oxoglutarate <=> (2R)-2-hydroxy-4-oxopentanedioate + L-Glutamate  (cytosol)
   Genes: pdc:CDIF630_03092 or cdf:CD630_13390 or cdf:CD630_01070

9. Amino-Acid N-Acetyltransferase, EC 2.3.1.1
   Acetyl-CoA + L-Glutamate => N-Acetyl-L-glutamate + CoA + H+  (cytosol)
   Genes: mfz:AOB57_009545 or cdc:CD196_1903 or csr:Cspa_c42080 or metm:MSMTP_3052 or dsy:DSY1415

10. 2-N-acetyl-L-ornithine:L-glutamate N-acetyltransferase, EC 2.3.1.35
   N-Acetylornithine + L-Glutamate <=> Ornithine + N-Acetyl-L-glutamate  (cytosol)
   Genes: cdc:CD196_1903

11. Ornithine Decarboxylase, EC 4.1.1.17
   Ornithine + H+ => CO2 + Putrescine  (cytosol)
   Genes: nsh:GXM_10276

12. Carbamoyl-phosphate:L-ornithine carbamoyltransferase, EC 2.1.3.3
   Ornithine + Carbamoylphosphate => Phosphate + H+ + Citrulline  (cytosol)
   Genes: csci:HDCHBGLK_00892 or cdc:CD196_1900

13. N-acetyl-L-citrulline amidohydrolase, EC 3.5.1.16
   N-Acetyl-L-citrulline + H2O <=> Acetate + Citrulline  (cytosol)
   Genes: cdc:CD196_0319

14. 2-N-acetyl-L-ornithine amidohydrolase, EC 3.5.1.14, 3.5.1.16
   H2O + N-Acetylornithine <=> Acetate + Ornithine  (cytosol)
   Genes: cdc:CD196_0319

15. L-Ornithine Ammonia-Lyase (Cyclizing; L-Proline-Forming), EC 4.3.1.12
   Ornithine => L-Proline + NH3  (cytosol)
   Genes: cdc:CD196_0484

16. 1-pyrroline-5-carboxylate reductase, EC 1.5.1.2
   L-Proline + NADP <=> 1-Pyrroline-5-carboxylate + NADPH + 2 H+  (cytosol)
   Genes: cdc:CD196_3096 or tphg:FUT81_06700 or cdc:CD196_1368 or fpla:A4U99_07255

17. 1-pyrroline-5-carboxylate reductase, EC 1.5.1.2
   NAD + L-Proline <=> NADH + 2 H+ + 1-Pyrroline-5-carboxylate  (cytosol)
   Genes: cdc:CD196_3096 or tphg:FUT81_06700 or cdc:CD196_1368 or fpla:A4U99_07255

18. Proline Racemase, EC 5.1.1.4
   L-Proline => D-Proline  (cytosol)
   Genes: cdf:CD630_32370 or apra:G3A50_21160

19. Creatinine iminohydrolase, EC 3.5.4.1, 3.5.4.21
   Creatinine + H2O + H+ <=> N-Methylhydantoin + NH3  (cytosol)
   Genes: loki:Lokiarch_40350

20. N-Methylimidazolidine-2,4-dione amidohydrolase (ATP-hydrolysing), EC 3.5.2.14
   2 H2O + ATP + N-Methylhydantoin => N-Carbamoylsarcosine + ADP + Phosphate + 2 H+  (cytosol)
   Genes: erf:FIU90_14340

21. Atp:L-Arginine Nomega-Phosphotransferase, EC 2.7.3.3
   ATP + L-Arginine <=> Phosphoarginine + ADP + H+  (cytosol)
   Genes: nsa:Nitsa_0767

22. Urea-1-carboxylate amidohydrolase, EC 3.5.1.54
   Allophanate + H2O + 3 H+ => 2 CO2 + 2 NH3  (cytosol)
   Genes: ndp:E2C04_14660 or rle:pRL100433

23. Creatinine amidohydrolase, EC 3.5.2.10
   Creatinine + H2O <=> Creatine  (cytosol)
   Genes: crs:FQB35_12790